Unassigned in Streptococcus mutans SM1
Subsystem of AGORA2 Streptococcus mutans SM1, a genome-scale metabolic model of Streptococcus mutans SM1, version 2.01. It holds 4 reactions and 9 genes.

1. Oxaloacetate Decarboxylase, EC 1.1.1.38, 1.1.1.40, 4.1.1.-, 4.1.1.3
   H+ + Oxaloacetate -> CO2 + Pyruvate  (cytosol)
   Genes: SMU98_RS01945 or SMU98_RS01915 or SMU98_RS01920 or (SMU98_RS05385 or WP_002277988.1)

2. ATP:(R)-Glycerate 3-Phosphotransferase Ec:2.7.1.31
   ATP + D-glycerate -> 3-Phospho-D-glycerate + ADP + H+  (cytosol)
   Genes: (SMU98_RS03735 or WP_002307285.1) or SMU98_RS05465

3. Isocitrate:NADP+ Oxidoreductase (Decarboxylating) Ec:1.1.1.42
   Isocitrate + NADP+ <-> oxalatosuccinate(3-) + H+ + NADPH  (cytosol)
   Genes: SMU98_RS01335

4. Oxalosuccinate:NADP+ Oxidoreductase (Decarboxylating) Ec:1.1.1.42
   oxalatosuccinate(3-) + H+ -> 2-Oxoglutarate + CO2  (cytosol)
   Genes: SMU98_RS01335